Pathway: Nitrogen metabolism - Staphylococcus lugdunensis N920143
KEGG pathway sln00910
Organism: Staphylococcus lugdunensis N920143 (Prokaryotes > Bacteria > Bacilli > Staphylococcus)
Projected from a reference pathway through KEGG orthologs, so not all of it need apply to this organism.
Class: Metabolism > Energy metabolism

The biological process of the nitrogen cycle is a complex interplay among different microorganisms catalyzing different reactions, where nitrogen is found in various oxidation states ranging from +5 in nitrate to -3 in ammonia. The core nitrogen cycle involves four reduction pathways and two oxidation pathways. Nitrogen fixation is the process of reducing atmospheric molecular nitrogen to ammonia, a biologically useful reduced form incorporated into amino acids and other vital compounds. The ability of fixing atmospheric nitrogen by the nitrogenase enzyme complex is present in restricted prokaryotes (diazotrophs). The other reduction pathways are assimilatory nitrate reduction and dissimilatory nitrate reduction both for conversion to ammonia, and denitrification. Denitrification is a respiration in which nitrate or nitrite is reduced as a terminal electron acceptor under low oxygen or anoxic conditions, producing gaseous nitrogen compounds (N2, NO and N2O) to the atmosphere. The two oxidation pathways are nitrification and anaerobic ammonium oxidation (anammox). Nitrification is the oxidation of ammonia (NH3) with oxygen into nitrite followed by the oxidation of nitrite into nitrate. The first step is performed by ammonia-oxidizing microorganisms (e.g., Nitrosomonas and Nitrosococcus) and the second step by nitrite-oxidizing microorganisms (e.g., Nitrobacter). Anammox is a biochemical process of oxidizing ammonium (NH4+) into dinitrogen gas (N2) using nitrite as an electron acceptor. It occurs in the anammoxosome, a membrane bound compartment inside the cytoplasm, of anammox bacteria (e.g., Planctomycetes).

Assimilatory nitrate reduction, nitrate => ammonia (module M00531, partly present):
1. Nitrate <=> Nitrite. Nitrite + Acceptor + H2O <=> Nitrate + Reduced acceptor (R00798, EC 1.7.99.-). Catalysed by nitrate reductase / nitrite oxidoreductase, alpha subunit: narG (SLUG_05970); nitrate reductase / nitrite oxidoreductase, beta subunit: narH (SLUG_05980); nitrate reductase gamma subunit: narI (SLUG_06000).
2. Nitrite => Ammonia. Ammonia + 3 NAD+ + 2 H2O <=> Nitrite + 3 NADH + 3 H+ (R00787, EC 1.7.1.4). Catalysed by nitrite reductase [NAD(P)H] small subunit: nasE (SLUG_05950); nitrite reductase [NAD(P)H] large subunit: nasD (SLUG_05940). Alternatively: Ammonia + 3 NADP+ + 2 H2O <=> Nitrite + 3 NADPH + 3 H+ (R00789, EC 1.7.1.4). Catalysed by nitrite reductase [NAD(P)H] small subunit: nasE; nitrite reductase [NAD(P)H] large subunit: nasD.

Further reactions:
  Nitrate => Nitrite. Nitrate + Hydroquinone <=> Nitrite + Quinone + H2O (R09497, EC 1.7.5.1). Catalysed by nitrate reductase / nitrite oxidoreductase, alpha subunit: narG; nitrate reductase / nitrite oxidoreductase, beta subunit: narH; nitrate reductase gamma subunit: narI.
  Ammonia => L-Glutamine. ATP + L-Glutamate + Ammonia <=> ADP + Orthophosphate + L-Glutamine (R00253, EC 6.3.1.2). Catalysed by glutamine synthetase: glnA (SLUG_15850).
  L-Glutamate <=> Ammonia. L-Glutamate + NAD+ + H2O <=> 2-Oxoglutarate + Ammonia + NADH + H+ (R00243, EC 1.4.1.2). Catalysed by glutamate dehydrogenase: SLUG_18950.
  L-Glutamate <=> Ammonia. L-Glutamate + NADP+ + H2O <=> 2-Oxoglutarate + Ammonia + NADPH + H+ (R00248, EC 1.4.1.13). Catalysed by glutamate synthase (NADPH) large chain: gltA (SLUG_23390); glutamate synthase (NADPH) small chain: gltB (SLUG_23380).
  L-Glutamine => L-Glutamate. 2 L-Glutamate + NADP+ <=> L-Glutamine + 2-Oxoglutarate + NADPH + H+ (R00114, EC 1.4.1.13). Catalysed by glutamate synthase (NADPH) large chain: gltA; glutamate synthase (NADPH) small chain: gltB.
  2-Nitropropane => Nitrite. Ethylnitronate + Oxygen + Reduced FMN <=> Acetaldehyde + Nitrite + FMN + H2O (R00025, EC 1.13.12.16). Catalysed by nitronate monooxygenase: SLUG_19440.
